AGORA2 Escherichia coli KTE142: Glycine, serine, alanine, and threonine metabolism
Organism: Escherichia coli KTE142
22 reactions and 40 genes.

1. Aminoacetone:Oxygen Oxidoreductase (Deaminating) (Flavin-Containing) (AACTOOR), EC 1.4.3.21, 1.4.3.4, 1.4.3.6
   ammonioacetone + H2O + O2 → Hydrogen peroxide + methylglyoxal + Ammonium  (cytosol)
   Genes: A1YU_RS18430
   Rhea 28189; KEGG R02529; MetaNetX MNXR95149

2. aspartate kinase, irreversible (ASPKi)
   L-aspartate + ATP → 4-Phospho-L-aspartate + ADP  (cytosol)
   Genes: 1182722.3.3417.peg or 1182722.3.3502.peg or 1182722.3.3908.peg

3. aspartate-semialdehyde dehydrogenase (ASAD), EC 1.2.1.11
   L-Aspartate 4-semialdehyde + NADP+ + phosphate ⇌ 4-Phospho-L-aspartate + H+ + NADPH  (cytosol)
   Genes: 1182722.3.1658_2.peg or 1182722.3.2826_2.peg
   MetaNetX MNXR832

4. choline dehydrogenase (CHOLD), EC 1.1.1.-, 1.1.1.1
   Choline + NAD+ → betaine aldehyde + H+ + NADH  (cytosol)
   Genes: (A1YU_RS01405 or WP_001570739.1) or (A1YU_RS07230 or A1YU_RS19010 or WP_000737339.1 or A1YU_RS05515 or A1YU_RS01305 or A1YU_RS03550 or A1YU_RS17550 or WP_001349988.1)
   Rhea 33054; KEGG R08557; MetaNetX MNXR96697

5. betaine-aldehyde dehydrogenase (BETALDHx), EC 1.2.1.8
   betaine aldehyde + H2O + NAD+ → glycine betaine + 2 H+ + NADH  (cytosol)
   Genes: A1YU_RS01400
   Rhea 15308; KEGG R02565; MetaNetX MNXR96237

6. betaine-aldehyde dehydrogenase (BETALDHy), EC 1.2.1.8
   betaine aldehyde + H2O + NADP+ → glycine betaine + 2 H+ + NADPH  (cytosol)
   Genes: A1YU_RS01400
   Rhea 30070; KEGG R02566; MetaNetX MNXR96238

7. homoserine dehydrogenase (NADH) (HSDx), EC 1.1.1.3
   L-homoserine + NAD+ ⇌ L-Aspartate 4-semialdehyde + H+ + NADH  (cytosol)
   Genes: 1182722.3.3417_1.peg or 1182722.3.3908_1.peg
   MetaNetX MNXR3044

8. homoserine dehydrogenase (NADPH) (HSDy), EC 1.1.1.3
   L-homoserine + NADP+ ⇌ L-Aspartate 4-semialdehyde + H+ + NADPH  (cytosol)
   Genes: 1182722.3.3417.peg or 1182722.3.3908.peg
   MetaNetX MNXR3045

9. homoserine kinase (HSK), EC 2.7.1.39
   ATP + L-homoserine → ADP + H+ + O-phosphonato-L-homoserine(2-)  (cytosol)
   Genes: 1182722.3.3909_6.peg
   Rhea 13988; KEGG R01771; MetaNetX MNXR100737

10. Threonine Synthase (THRS), EC 4.2.3.1
   H2O + O-phosphonato-L-homoserine(2-) → phosphate + L-threonine  (cytosol)
   Genes: 1182722.3.3910.peg
   KEGG R01466; MetaNetX MNXR104846

11. Threonine aldolase (THRAi)
   L-threonine → Acetaldehyde + Glycine  (cytosol)
   Genes: 1182722.3.426.peg

12. glycine-cleavage complex (GCCa), EC 1.4.4.2
   Glycine + H+ + Lipoylprotein → S-Aminomethyldihydrolipoylprotein + CO2  (cytosol)
   Genes: A1YU_RS10640
   MetaNetX MNXR55549

13. glycine cleavage complex (GCCb), EC 2.1.2.10
   S-Aminomethyldihydrolipoylprotein + 5,6,7,8-Tetrahydrofolate → Dihydrolipolprotein + 5,10-Methylenetetrahydrofolate + Ammonium  (cytosol)
   Genes: (A1YU_RS10635 and A1YU_RS10630) or (WP_000173474.1 or WP_001028616.1 or A1YU_RS12525)
   MetaNetX MNXR82977

14. glycine-cleavage complex (GCCc), EC 1.8.1.4
   Dihydrolipolprotein + NAD+ → H+ + Lipoylprotein + NADH  (cytosol)
   Genes: A1YU_RS02410 or (A1YU_RS10640 and A1YU_RS10635) or (A1YU_RS10635 and unknown genes
   MetaNetX MNXR2572

15. Glycine Hydroxymethyltransferase, Reversible (GHMT2r), EC 2.1.2.1
   L-serine + 5,6,7,8-Tetrahydrofolate ⇌ Glycine + H2O + 5,10-Methylenetetrahydrofolate  (cytosol)
   Genes: 1182722.3.1916.peg
   Rhea 15484; KEGG R00945; MetaNetX MNXR100142

16. glycine C-acetyltransferase (GLYAT), EC 2.3.1.29
   Acetyl-CoA + Glycine ⇌ L-2-amino-3-oxobutanoic acid + CoA  (cytosol)
   Genes: 1182722.3.2373_5.peg or 1182722.3.3034_4.peg
   MetaNetX MNXR69171

17. L-threonine dehydrogenase (THRD), EC 1.1.1.103
   NAD+ + L-threonine → L-2-amino-3-oxobutanoic acid + H+ + NADH  (cytosol)
   Genes: 1182722.3.3033.peg
   MetaNetX MNXR69968

18. L-Threonine Deaminase (THRD_L), EC 4.3.1.19
   L-threonine → 2-Oxobutanoate + Ammonium  (cytosol)
   Genes: 1182722.3.2517_2.peg or 1182722.3.3236_3.peg
   KEGG R00996; MetaNetX MNXR104714

19. O-carbamoyl-L-serine ammonia-lyase (decarboxylating; pyruvate-forming) (OCSERAL)
   H2O + H+ + O-Carbamoyl-L-serine ⇌ CO2 + 2 Ammonium + Pyruvate  (cytosol)
   Genes: WP_000626410.1

20. Phosphoserine Transaminase (PSERT), EC 2.6.1.52
   3-phosphonatooxypyruvate(3-) + L-glutamate → 2-Oxoglutarate + O-Phospho-L-serine  (cytosol)
   Genes: 1182722.3.466_2.peg
   Rhea 14332; KEGG R04173; MetaNetX MNXR103225

21. Phosphoserine Phosphatase (L-Serine) (PSP_L), EC 3.1.3.3
   H2O + O-Phospho-L-serine → phosphate + L-serine  (cytosol)
   Genes: 1182722.3.3891_4.peg
   Rhea 21211; KEGG R00582; MetaNetX MNXR103260

22. d_Serine deaminase (SERD_D), EC 4.3.1.18
   D-serine → Ammonium + Pyruvate  (cytosol)
   Genes: A1YU_RS13135 or WP_000426426.1
   MetaNetX MNXR84189

Genes: A1YU_RS18430, 1182722.3.1658_2.peg, 1182722.3.2826_2.peg, 1182722.3.3417.peg, 1182722.3.3502.peg, 1182722.3.3908.peg, A1YU_RS01400, A1YU_RS01405, WP_001570739.1, A1YU_RS07230, A1YU_RS19010, WP_000737339.1, A1YU_RS05515, A1YU_RS01305, A1YU_RS03550, A1YU_RS17550, WP_001349988.1, A1YU_RS10640, A1YU_RS10635, A1YU_RS10630, WP_000173474.1, WP_001028616.1, A1YU_RS12525, A1YU_RS02410, 1182722.3.1916.peg, 1182722.3.2373_5.peg, 1182722.3.3034_4.peg, 1182722.3.3417_1.peg, 1182722.3.3908_1.peg, 1182722.3.3909_6.peg, WP_000626410.1, 1182722.3.466_2.peg, 1182722.3.3891_4.peg, A1YU_RS13135, WP_000426426.1, 1182722.3.426.peg, 1182722.3.3033.peg, 1182722.3.2517_2.peg, 1182722.3.3236_3.peg, 1182722.3.3910.peg